A KEGG organism pathway
Organism: Aminobacter sp. Y103A (Prokaryotes > Bacteria > Alphaproteobacteria > Aminobacter)
The steps and any description are KEGG's general ones. This genome's genes are matched to them by orthology.

Reaction sequence 1:
1) Tetrahydrofolate <=> 5,10-Methylenetetrahydrofolate. 5,10-Methylenetetrahydrofolate + Glycine + H2O <=> Tetrahydrofolate + L-Serine (R00945, EC 2.1.2.1). Catalysed by glycine hydroxymethyltransferase: Amn_11660, Amn_23850, Amn_38140, Amn_pa03030.
2) 5,10-Methylenetetrahydrofolate <=> 5,10-Methenyltetrahydrofolate. 5,10-Methylenetetrahydrofolate + NADP+ <=> 5,10-Methenyltetrahydrofolate + NADPH (R01220, EC 1.5.1.5). Catalysed by methylenetetrahydrofolate dehydrogenase (NADP+) / methenyltetrahydrofolate cyclohydrolase: Amn_09730, Amn_13940, Amn_14610.
3) 5,10-Methenyltetrahydrofolate <=> 10-Formyltetrahydrofolate. 5,10-Methenyltetrahydrofolate + H2O <=> 10-Formyltetrahydrofolate + H+ (R01655, EC 3.5.4.9). Catalysed by methylenetetrahydrofolate dehydrogenase (NADP+) / methenyltetrahydrofolate cyclohydrolase: Amn_09730, Amn_13940, Amn_14610.
4) 10-Formyltetrahydrofolate <=> Tetrahydrofolate. Tetrahydrofolate + Formate + ATP <=> ADP + Orthophosphate + 10-Formyltetrahydrofolate (R00943, EC 6.3.4.3). Catalysed by formate--tetrahydrofolate ligase: Amn_09720, Amn_40790.

Further reactions:
* 5-Methyltetrahydrofolate <=> Tetrahydrofolate. 5-Methyltetrahydrofolate + L-Homocysteine <=> Tetrahydrofolate + L-Methionine (R00946, EC 2.1.1.13). Catalysed by 5-methyltetrahydrofolate--homocysteine methyltransferase: Amn_05570, Amn_33990, Amn_34210.
* Tetrahydrofolate <=> 5,10-Methylenetetrahydrofolate. [Protein]-S8-aminomethyldihydrolipoyllysine + Tetrahydrofolate <=> Dihydrolipoylprotein + 5,10-Methylenetetrahydrofolate + Ammonia (R04125, EC 2.1.2.10). Catalysed by glycine cleavage system T protein (aminomethyltransferase): Amn_09710, Amn_09790, Amn_23480, Amn_30040, Amn_38160, Amn_44970.
* 5,10-Methylenetetrahydrofolate <=> Dihydrofolate. dUMP + 5,10-Methylenetetrahydrofolate <=> Dihydrofolate + dTMP (R02101, EC 2.1.1.45). Catalysed by thymidylate synthase: Amn_35810.
* Dihydrofolate <=> Tetrahydrofolate. Tetrahydrofolate + NAD+ <=> Dihydrofolate + NADH + H+ (R00936, EC 1.5.1.3). Catalysed by dihydrofolate reductase: Amn_35790.
* Dihydrofolate <=> Tetrahydrofolate. Tetrahydrofolate + NADP+ <=> Dihydrofolate + NADPH + H+ (R00939, EC 1.5.1.3). Catalysed by dihydrofolate reductase: Amn_35790.
* 5,10-Methylenetetrahydrofolate => 5-Methyltetrahydrofolate. 5-Methyltetrahydrofolate + NAD+ <=> 5,10-Methylenetetrahydrofolate + NADH + H+ (R07168, EC 1.5.1.54). Catalysed by methylenetetrahydrofolate reductase (NADH): Amn_23370, Amn_34200, Amn_36560.
* 5,10-Methenyltetrahydrofolate => Folinic acid. Folinic acid <=> 5,10-Methenyltetrahydrofolate + H2O (R02300, EC 2.1.2.10). Catalysed by glycine cleavage system T protein (aminomethyltransferase): Amn_09710, Amn_09790, Amn_23480, Amn_30040, Amn_38160, Amn_44970.
* Folinic acid => 5,10-Methenyltetrahydrofolate. ATP + Folinic acid + H+ <=> ADP + Orthophosphate + 5,10-Methenyltetrahydrofolate (R02301, EC 6.3.3.2). Catalysed by 5-formyltetrahydrofolate cyclo-ligase: Amn_48930, Amn_pa02580.
* 5,10-Methenyltetrahydrofolate => Tetrahydrofolate. 5'-Phosphoribosylglycinamide + 5,10-Methenyltetrahydrofolate + H2O <=> 5'-Phosphoribosyl-N-formylglycinamide + Tetrahydrofolate (R04326, EC 2.1.2.2). Catalysed by phosphoribosylglycinamide formyltransferase 1: Amn_20100.
* 10-Formyltetrahydrofolate => Tetrahydrofolate. L-Methionyl-tRNA + 10-Formyltetrahydrofolate <=> Tetrahydrofolate + N-Formylmethionyl-tRNA (R03940, EC 2.1.2.9). Catalysed by methionyl-tRNA formyltransferase: Amn_07760.
* 10-Formyltetrahydrofolate <=> Tetrahydrofolate. 10-Formyltetrahydrofolate + 5'-Phosphoribosylglycinamide <=> Tetrahydrofolate + 5'-Phosphoribosyl-N-formylglycinamide (R04325, EC 2.1.2.2). Catalysed by phosphoribosylglycinamide formyltransferase 1: Amn_20100.
* 10-Formyltetrahydrofolate <=> Tetrahydrofolate. 10-Formyltetrahydrofolate + 1-(5'-Phosphoribosyl)-5-amino-4-imidazolecarboxamide <=> Tetrahydrofolate + 1-(5'-Phosphoribosyl)-5-formamido-4-imidazolecarboxamide (R04560, EC 2.1.2.3). Catalysed by phosphoribosylaminoimidazolecarboxamide formyltransferase / IMP cyclohydrolase: Amn_50890, Amn_pc00450.
* Folate => Tetrahydrofolate. Tetrahydrofolate + 2 NAD+ <=> Folate + 2 NADH + 2 H+ (R00937, EC 1.5.1.3). Catalysed by dihydrofolate reductase: Amn_35790.
* Folate => Tetrahydrofolate. Tetrahydrofolate + 2 NADP+ <=> Folate + 2 NADPH + 2 H+ (R00940, EC 1.5.1.3). Catalysed by dihydrofolate reductase: Amn_35790.
* Folate <=> Dihydrofolate. Dihydrofolate + NAD+ <=> Folate + NADH + H+ (R02235, EC 1.5.1.3). Catalysed by dihydrofolate reductase: Amn_35790.
* Folate <=> Dihydrofolate. Dihydrofolate + NADP+ <=> Folate + NADPH + H+ (R02236, EC 1.5.1.3). Catalysed by dihydrofolate reductase: Amn_35790.

The pathway described above: One carbon pool by folate - Aminobacter sp. Y103A
KEGG pathway amis00670
Class: Metabolism > Metabolism of cofactors and vitamins

Modules complete in this genome:
* C1-unit interconversion, prokaryotes (M00140)
* Cysteine biosynthesis, homocysteine + serine => cysteine (M00338)
* Betaine biosynthesis, choline => betaine (M00555)
* Glycine cleavage system (M00621)
